One subsystem of 1280954.3 (emmamglass/ProbioticsAndWomensHealth), a genome-scale metabolic model of Hyphomonas polymorpha PS728: 21 reactions and 37 genes.
The model file names no subsystems; reactions are grouped by the subsystem or pathway that their identifiers have in BiGG, VMH, KEGG or MetaCyc, so a group may be only a fragment of its pathway.
Gene identifiers with a prefix, such as mac:MA_1319, appear to be sequence matches in KEGG and can belong to other species.

- 2dmmq7 + S-Adenosyl-L-methionine <-> mql7 + S-Adenosyl-homocysteine + H+ in the cytosol. S-Adenosyl-L-Methione:Demethylmenaquinone Methyltransferase (EC 2.1.1.163), encoded by mac:MA_1319 or sde:Sde_0177 or plm:Plim_1181 or hne:HNE_3273 or anm:GFC28_1688 or mthn:4412656_00676 or psai:C3B54_111773.
- 2-Polyprenyl-6-methoxy-1,4-benzoquinone + S-Adenosyl-L-methionine <-> 2-Polyprenyl-3-methyl-6-methoxy-1,4-benzoquinone + S-Adenosyl-homocysteine + H+ in the cytosol. R08774 (EC 2.1.1.201), encoded by mac:MA_1319 or sde:Sde_0177 or plm:Plim_1181 or hne:HNE_3273 or anm:GFC28_1688 or mthn:4412656_00676 or psai:C3B54_111773.
- Demethylmenaquinol + S-Adenosyl-L-methionine <-> Menaquinol + S-Adenosyl-homocysteine + H+ in the cytosol. S-adenosyl-L-methione:demethylmenaquinol methyltransferase (EC 2.1.1.163), encoded by mac:MA_1319 or sde:Sde_0177 or plm:Plim_1181 or hne:HNE_3273 or anm:GFC28_1688 or mthn:4412656_00676 or psai:C3B54_111773.
- 2-Octaprenyl-3-methyl-5-hydroxy-6-methoxy-1,4-benzoquinone + S-Adenosyl-L-methionine <-> Ubiquinone-8 + S-Adenosyl-homocysteine + 3 H+ in the cytosol. R05614 (EC 2.1.1.64), encoded by cdn:BN940_07136 or hne:HNE_1016 or tfl:RPIT_07215 or hne:HNE_0617.
- 2-Octaprenyl-6-hydroxyphenol + S-Adenosyl-L-methionine <-> 2-Octaprenyl-6-methoxyphenol + S-Adenosyl-homocysteine + H+ in the cytosol. S-Adenosyl-L-Methionine:3-(All-Trans-Octaprenyl)Benzene-1,2-Diol 2-O-Methyltransferase (EC 2.1.1.222), encoded by cdn:BN940_07136 or hne:HNE_1016 or tfl:RPIT_07215 or hne:HNE_0617.
- 3-Polyprenylcatechol + S-Adenosyl-L-methionine <-> 2-Polyprenyl-6-methoxyphenol + S-Adenosyl-homocysteine + H+ in the cytosol. S-Adenosyl-L-Methionine:3-Polyprenylcatechol 1-O-Methyltransferase; (EC 2.1.1.-, 2.1.1.222), encoded by cdn:BN940_07136 or hne:HNE_1016 or tfl:RPIT_07215 or hne:HNE_0617.
- 2-Polyprenyl-3-methyl-5-hydroxy-6-methoxy-1,4-benzoquinone + S-Adenosyl-L-methionine <-> Q + S-Adenosyl-homocysteine in the cytosol. R08781 (EC 2.1.1.114, 2.1.1.64), encoded by cdn:BN940_07136 or hne:HNE_1016 or tfl:RPIT_07215 or hne:HNE_0617.
- O2 + 2-Polyprenyl-6-methoxyphenol <-> 2-Polyprenyl-6-methoxy-1,4-benzoquinone + H2O in the cytosol. R08773 (EC 1.14.13.-), encoded by hne:HNE_3543.
- NADH + H+ + mql7 <-> NAD + Menaquinol in the cytosol. Nadh:Menaquinone Oxidoreductase (EC 1.6.5.2), encoded by gog:C1280_19880 or pap:PSPA7_5708 or dat:HRM2_16600 or esj:SJ05684_b55300 or dac:Daci_6041 or pact:CA264_10595 or aoa:dqs_1600.
- 2-Octaprenyl-6-methoxy-1,4-benzoquinone + S-Adenosyl-L-methionine -> 2-Octaprenyl-3-methyl-6-methoxy-1,4-benzoquinone + S-Adenosyl-homocysteine + H+ in the cytosol. rxn03397_c (EC 2.1.1.201), encoded by mac:MA_1319 or sde:Sde_0177 or plm:Plim_1181 or hne:HNE_3273 or anm:GFC28_1688 or mthn:4412656_00676 or psai:C3B54_111773.
- Demethylphylloquinone + S-Adenosyl-L-methionine -> Vitamin K1 + S-Adenosyl-homocysteine + H+ in the cytosol. rxn04674 (EC 2.1.1.163), encoded by mac:MA_1319 or sde:Sde_0177 or plm:Plim_1181 or hne:HNE_3273 or anm:GFC28_1688 or mthn:4412656_00676 or psai:C3B54_111773.
- 2-Oxoglutarate + L-Tyrosine <-> L-Glutamate + p-hydroxyphenylpyruvate in the cytosol. Tyrosine Transaminase (EC 2.6.1.1, 2.6.1.5, 2.6.1.57), encoded by hne:HNE_1125 or tmai:FVE67_03960 or sct:SCAT_3558 or hne:HNE_2357 or hne:HNE_2968 or hne:HNE_0652.
- O2 + p-hydroxyphenylpyruvate -> Homogentisate + CO2 in the cytosol. 4-Hydroxyphenylpyruvate-Dioxygenase-Rxn.E (EC 1.13.11.27), encoded by hne:HNE_2900.
- delta-Tocopherol + S-Adenosyl-L-methionine -> beta-Tocopherol + S-Adenosyl-homocysteine + H+ in the cytosol. RXN-2562 (EC 2.1.1.95), encoded by gmr:GmarT_17950.
- gamma-Tocopherol + S-Adenosyl-L-methionine -> Vitamin E + S-Adenosyl-homocysteine + H+ in the cytosol. S-adenosyl-L-methionine:gamma-tocopherol 5-O-methyltransferase (EC 2.1.1.95), encoded by gmr:GmarT_17950.
- 2-Succinyl-5-enolpyruvyl-6-hydroxy-3-cyclohexene-1-carboxylate -> Pyruvate + SHCHC in the cytosol. 5-Enolpyruvoyl-6-Hydroxy-2-Succinylcyclohex-3-Ene-1-Carboxylate Pyruvate-Lyase [(1R,6R)-6-Hydroxy-2-Succinylcyclohexa-2,4-Diene-1-Carboxylate-Forming] (EC 4.2.99.20), encoded by sti:Sthe_3023.
- SHCHC -> Succinylbenzoate + H2O in the cytosol. (1R,6R)-6-hydroxy-2-succinylcyclohexa-2,4-diene-1-carboxylate hydrolyase (2-succinylbenzoate-forming) (EC 4.2.1.113), encoded by rid:RIdsm_05635.
- 1,4-Dihydroxy-2-naphthoyl-CoA + H2O -> 1-4-Dihydroxy-2-naphthoate + CoA + H+ in the cytosol. 1,4-dihydroxy-2-naphthoyl-CoA hydrolase (EC 3.1.2.28), encoded by cur:cu1064 or mcb:Mycch_5834 or rbg:BG454_01785 or hne:HNE_2324 or cwo:Cwoe_2153.
- 4-Hydroxybenzoyl-CoA + H2O -> CoA + H+ + 4-Hydroxybenzoate in the cytosol. 4-Hydroxybenzoyl-CoA hydrolase (EC 3.1.2.23), encoded by ebh:BSEPE_1076.
- 4-Hydroxybenzoate + Farnesylfarnesylgeraniol -> 3-Octaprenyl-4-hydroxybenzoate + PPi + H+ in the cytosol. All-Trans-Octaprenyl-Diphosphate:4-Hydroxybenzoate 3-Octaprenyltransferase (EC 2.5.1.-, 2.5.1.39), encoded by hao:PCC7418_2034 or hne:HNE_1368.
- Polyprenyl diphosphate + 4-Hydroxybenzoate <-> 4-Hydroxy-3-polyprenylbenzoate + PPi + H+ in the cytosol. Polyisopentenylpyrolinate:4-hydroxybenzoate nonaprenyltransferase (EC 2.5.1.-, 2.5.1.39), encoded by hao:PCC7418_2034 or hne:HNE_1368.

Subsystem: Ubiquinone and other terpenoid-quinone biosynthesis